One subsystem of Croceibacter_0 (cgj-tang/MAMBO_MCMC_run), a genome-scale metabolic model of an organism or community that the file does not name: 8 reactions and 10 genes.
The model file names no subsystems; reactions are grouped by the subsystem or pathway that their identifiers have in BiGG, VMH, KEGG or MetaCyc, so a group may be only a fragment of its pathway.

- H2O + L-Cysteine → NH3 + Pyruvate + H2S in the cytosol_0. L-Cysteine L-homocysteine-lyase (deaminating) (EC 4.1.99.1, 4.4.1.1, 4.4.1.28), encoded by (kb|g.381.peg.331) or (kb|g.381.peg.2171).
- H2S + O-Acetyl-L-homoserine → Acetate + H+ + Homocysteine in the cytosol_0. O-Acetyl-L-homoserine acetate-lyase (adding methanethiol) (EC 2.5.1.49, 4.2.99.10), encoded by (kb|g.381.peg.1368) or (kb|g.381.peg.806).
- H2O + S-Adenosyl-homocysteine ⇌ Homocysteine + Adenosine in the cytosol_0. S-Adenosyl-L-homocysteine hydrolase (EC 3.3.1.1), encoded by kb|g.381.peg.2206.
- H2S + O-Succinyl-L-homoserine → Succinate + H+ + Homocysteine in the cytosol_0. O-Succinyl-L-homoserine succinate-lyase (adding cysteine) (EC 2.5.1.-, 2.5.1.48), encoded by (kb|g.381.peg.1368) or (kb|g.381.peg.806).
- Acetyl-CoA + L-Homoserine → CoA + O-Acetyl-L-homoserine in the cytosol_0. Acetyl-CoA:L-homoserine O-acetyltransferase (EC 2.3.1.31), encoded by kb|g.381.peg.904.
- H2S2O3 + O-Acetyl-L-homoserine + trdrd → Acetate + Sulfite + Homocysteine + trdox in the cytosol_0. O-Acetyl-L-homoserine acetate-lyase (adding methanethiol), encoded by (kb|g.381.peg.1368) or (kb|g.381.peg.806).
- H2O + L-Methionine + trdox ⇌ L-Methionine S-oxide + trdrd in the cytosol_0. L-methionine:oxidized-thioredoxin S-oxidoreductase (EC 1.8.4.13, 1.8.4.14), encoded by (kb|g.381.peg.686) or (kb|g.381.peg.1921) or (kb|g.381.peg.555).
- H2O + ATP + L-Methionine ⇌ Phosphate + PPi + S-Adenosyl-L-methionine in the cytosol_0. ATP:L-methione S-adenosyltransferase (EC 2.5.1.6), encoded by kb|g.381.peg.765.

Genes: kb|g.381.peg.1368, kb|g.381.peg.806, kb|g.381.peg.331, kb|g.381.peg.2171, kb|g.381.peg.904, kb|g.381.peg.765, kb|g.381.peg.2206, kb|g.381.peg.686, kb|g.381.peg.1921, kb|g.381.peg.555

Subsystem: Cysteine and methionine metabolism